Cardiolipin Biosynthesis CL(18:1(9Z)/22:5(7Z,10Z,13Z,16Z,19Z)/20:4(5Z,8Z,11Z,14Z)/18:1(9Z)) (SMP0094679, PW095700)

Organism: Rattus norvegicus
Category: Metabolic

Steps
1. NADH + Dihydroxyacetone phosphate + Hydrogen Ion => NAD + Glycerol 3-phosphate; enzyme: Glycerol-3-phosphate dehydrogenase [NAD(+)], cytoplasmic (Gpd1l)
2. Oleoyl-CoA + Glycerol 3-phosphate => Coenzyme A + LPA(18:1(9Z)/0:0); enzyme: Glycerol-3-phosphate acyltransferase 2, mitochondrial (Gpat2)
3. Clupanodonoyl-CoA + LPA(18:1(9Z)/0:0) => Coenzyme A + PA(18:1(9Z)/22:5(7Z,10Z,13Z,16Z,19Z)); enzyme: 1-acylglycerol-3-phosphate O-acyltransferase 1
4. Transport: PA(18:1(9Z)/22:5(7Z,10Z,13Z,16Z,19Z)) [Mitochondrial Outer Membrane] => PA(18:1(9Z)/22:5(7Z,10Z,13Z,16Z,19Z)) [Mitochondrial Inner Membrane]
5. Cytidine triphosphate + PA(18:1(9Z)/22:5(7Z,10Z,13Z,16Z,19Z)) => CDP-DG(18:1(9Z)/22:5(7Z,10Z,13Z,16Z,19Z)) + Pyrophosphate; enzyme: Phosphatidate cytidylyltransferase (Cds2); EC 2.7.7.41
6. CDP-DG(18:1(9Z)/22:5(7Z,10Z,13Z,16Z,19Z)) + Glycerol 3-phosphate => Cytidine monophosphate + PGP(18:1(9Z)/22:5(7Z,10Z,13Z,16Z,19Z)); enzyme: CDP-diacylglycerol--glycerol-3-phosphate 3-phosphatidyltransferase (Pgs1); EC 2.7.8.5
7. Water + PGP(18:1(9Z)/22:5(7Z,10Z,13Z,16Z,19Z)) => PG(18:1(9Z)/22:5(7Z,10Z,13Z,16Z,19Z)) + Phosphate; enzyme: Phosphatidylglycerophosphatase and protein-tyrosine phosphatase 1 (Ptpmt1)
8. CDP-DG(20:4(5Z,8Z,11Z,14Z)/18:1(9Z)) + PG(18:1(9Z)/22:5(7Z,10Z,13Z,16Z,19Z)) => Cytidine monophosphate + CL(18:1(9Z)/22:5(7Z,10Z,13Z,16Z,19Z)/20:4(5Z,8Z,11Z,14Z)/18:1(9Z)); enzyme: Cardiolipin synthase (CMP-forming) (Crls1)

Linked pathways
Glycolysis via Dihydroxyacetone phosphate

Proteins
Phosphatidate cytidylyltransferase (Cds2, G3V8W2); Phosphatidylglycerophosphatase and protein-tyrosine phosphatase 1 (Ptpmt1, G3V7B6); CDP-diacylglycerol--glycerol-3-phosphate 3-phosphatidyltransferase (Pgs1, D4A5W8); Cardiolipin synthase (CMP-forming) (Crls1, Q5U2V5); Glycerol-3-phosphate dehydrogenase [NAD(+)] (Gpd1l, D3ZAP9); Glycerol-3-phosphate acyltransferase 2, mitochondrial (Gpat2, D3ZI76); 1-acylglycerol-3-phosphate O-acyltransferase 1

Metabolites
CDP-DG(18:1(9Z)/22:5(7Z,10Z,13Z,16Z,19Z)); CDP-DG(20:4(5Z,8Z,11Z,14Z)/18:1(9Z)); CL(18:1(9Z)/22:5(7Z,10Z,13Z,16Z,19Z)/20:4(5Z,8Z,11Z,14Z)/18:1(9Z)); Clupanodonoyl-CoA; Coenzyme A; Cytidine monophosphate; Cytidine triphosphate; Dihydroxyacetone phosphate; Glycerol 3-phosphate; Hydrogen Ion; LPA(18:1(9Z)/0:0); NAD; NADH; Oleoyl-CoA; PA(18:1(9Z)/22:5(7Z,10Z,13Z,16Z,19Z)); PG(18:1(9Z)/22:5(7Z,10Z,13Z,16Z,19Z)); PGP(18:1(9Z)/22:5(7Z,10Z,13Z,16Z,19Z)); Phosphate; Pyrophosphate; Water

Description
Cardiolipin (CL) is an important component of the inner mitochondrial membrane where it constitutes about 20% of the total lipid composition. It is essential for the optimal function of numerous enzymes that are involved in mitochondrial energy metabolism (Wikipedia). Cardiolipin biosynthesis occurs mainly in the mitochondria, but there also exists an alternative synthesis route for CDP-diacylglycerol that takes place in the endoplasmic reticulum. This second route may supplement this pathway. All membrane-localized enzymes are coloured dark green in the image. First, dihydroxyacetone phosphate (or glycerone phosphate) from glycolysis is used by the cytosolic enzyme glycerol-3-phosphate dehydrogenase [NAD(+)] to synthesize sn-glycerol 3-phosphate. Second, the mitochondrial outer membrane enzyme glycerol-3-phosphate acyltransferase esterifies an acyl-group to the sn-1 position of sn-glycerol 3-phosphate to form 1-acyl-sn-glycerol 3-phosphate (lysophosphatidic acid or LPA). Third, the enzyme 1-acyl-sn-glycerol-3-phosphate acyltransferase converts LPA into phosphatidic acid (PA or 1,2-diacyl-sn-glycerol 3-phosphate) by esterifying an acyl-group to the sn-2 position of the glycerol backbone. PA is then transferred to the inner mitochondrial membrane to continue cardiolipin synthesis. Fourth, magnesium-dependent phosphatidate cytidylyltransferase catalyzes the conversion of PA into CDP-diacylglycerol. Fifth, CDP-diacylglycerol--glycerol-3-phosphate 3-phosphatidyltransferase synthesizes phosphatidylglycerophosphate (PGP). Sixth, phosphatidylglycerophosphatase and protein-tyrosine phosphatase dephosphorylates PGP to form phosphatidylglycerol (PG). Last, cardiolipin synthase catalyzes the synthesis of cardiolipin by transferring a phosphatidyl group from a second CDP-diacylglycerol to PG. It requires a divalent metal cation cofactor.